One subsystem of 378_genome (pavan-kumar-s/community_modelling), a genome-scale metabolic model of an organism or community that the file does not name: 9 reactions and 11 genes.

reaction | equation | compartment | EC | gene rule | PMID
L-Glutamine amidohydrolase | H2O + L-Glutamine → L-Glutamate + NH3 | cytosol | 6.3.5.5, 2.7.2.9 | (NODE_1_295599_298775 or NODE_3_672322_675492) and NODE_1_294329_295468 and NODE_1_2137176_2137763 and (NODE_1_619748_618831 or NODE_4_193825_192164) | -
Acetyl-CoA:L-glutamate N-acetyltransferase | L-Glutamate + Acetyl-CoA → H+ + CoA + N-Acetyl-L-glutamate | cytosol | 2.3.1.1 | NODE_3_344758_346089 | -
ATP:N-acetyl-L-glutamate 5-phosphotransferase | ATP + N-Acetyl-L-glutamate ⇌ ADP + n-acetylglutamyl-phosphate | cytosol | 2.7.2.8 | NODE_1_1564089_1563325 | -
N-acetyl-L-glutamate-5-semialdehyde:NADP+ 5-oxidoreductase (phosphrylating) | Phosphate + NADP + 2-Acetamido-5-oxopentanoate ⇌ H+ + NADPH + n-acetylglutamyl-phosphate | cytosol | 1.2.1.38 | NODE_1_1787733_1788653 | -
N2-Acetyl-L-ornithine:2-oxoglutarate aminotransferase | 2-Oxoglutarate + N-Acetylornithine ⇌ L-Glutamate + 2-Acetamido-5-oxopentanoate | cytosol | 2.6.1.11, 2.6.1.69 | NODE_1_1788686_1789792 | -
hydrogen-carbonate:L-glutamine amido-ligase (ADP-forming, carbamate-phosphorylating) | H2O + 2 ATP + L-Glutamine + H2CO3 → 2 H+ + 2 ADP + Phosphate + L-Glutamate + Carbamoylphosphate | cytosol | 6.3.5.5, 2.7.2.9 | (NODE_1_295599_298775 or NODE_3_672322_675492) and NODE_1_294329_295468 | -
L-Citrulline:L-aspartate ligase (AMP-forming) | ATP + L-Aspartate + Citrulline → 2 H+ + AMP + PPi + L-Argininosuccinate | cytosol | 6.3.4.5 | NODE_1_1786498_1787661 | -
2-(Nomega-L-arginino)succinate arginine-lyase (fumarate-forming) | L-Argininosuccinate ⇌ Fumarate + L-Arginine | cytosol | 4.3.2.1 | NODE_3_344758_346089 | -
rxn07456 | 2 ATP + NH3 + H2CO3 → 2 H+ + 2 ADP + Phosphate + Carbamoylphosphate | cytosol | 6.3.5.5, 2.7.2.9 | (NODE_1_295599_298775 or NODE_3_672322_675492) and NODE_1_294329_295468 | -

Subsystem: L-arginine biosynthesis II (acetyl cycle)